Purine metabolism in Pelodictyon phaeoclathratiforme (strain DSM 5477 / BU-1)
Subsystem of Path2Models BMID000000141368, a genome-scale metabolic model of Pelodictyon phaeoclathratiforme (strain DSM 5477 / BU-1). It holds 80 reactions and 84 genes.
The model assigns no subsystems; reactions are grouped by the KEGG pathway of their KEGG reaction, so a group may be only a fragment of its pathway. Arrows are two-way because the pipeline did not curate directions.

reaction | equation | compartment | EC | gene rule | PMID
ATP:D-ribose-5-phosphate diphosphotransferase | H(+) + AMP + 5-phosphoribosyl diphosphate <=> ATP + D-ribose 5-phosphate | intracellular | 2.7.6.1 | Ppha_1642 or MetaCyc_GHBF_1673_MONOMER | -
5-phosphoribosylamine:diphosphate phospho-alpha-D-ribosyltransferase (glutamate-amidating) | H2O + L-glutamine zwitterion + 5-phosphoribosyl diphosphate <=> diphosphate(3-) + 5-phosphonato-D-ribosylaminium(1-) + L-glutamate | intracellular | 2.4.2.14 | Ppha_2285 or MetaCyc_GHBF_2330_MONOMER | -
Xanthosine-5'-phosphate:L-glutamine amido-ligase (AMP-forming) | H2O + 5'-xanthylate(2-) + ATP + L-glutamine zwitterion <=> 2 H(+) + diphosphate(3-) + GMP(3-) + AMP + L-glutamate | intracellular | 6.3.4.1, 6.3.5.2 | Ppha_1762 or Ppha_2644 or MetaCyc_GHBF_1795_MONOMER or MetaCyc_GHBF_1945_MONOMER or MetaCyc_GHBF_2692_MONOMER | -
5'-Phosphoribosylformylglycinamide:L-glutamine amido-ligase (ADP-forming) | H2O + ATP + L-glutamine zwitterion + N(2)-formyl-N(1)-(5-phospho-D-ribosyl)glycinamide(2-) <=> H(+) + 2-(Formamido)-N1-(5-prime-phosphoribosyl)acetamidine + ADP + L-glutamate + phosphate | intracellular | 6.3.5.3 | Ppha_1310 or Ppha_1625 or Ppha_1626 or MetaCyc_GHBF_1657_MONOMER or MetaCyc_GHBF_1338_MONOMER or MetaCyc_GHBF_1656_MONOMER | -
2-(Formamido)-N1-(5-phosphoribosyl)acetamidine cyclo-ligase (ADP-forming) | H(+) + ATP + 2-(Formamido)-N1-(5-prime-phosphoribosyl)acetamidine <=> H(+) + 5-amino-1-(5-phosphonato-D-ribosyl)imidazol-3-ium + ADP + phosphate | intracellular | 6.3.3.1 | Ppha_2817 or MetaCyc_GHBF_2870_MONOMER | -
1-(5-phospho-D-ribosyl)-5-amino-4-imidazolecarboxylate carboxy-lyase | 2 H(+) + 5-amino-1-(5-phosphonato-D-ribosyl)imidazole-4-carboxylate <=> CO(2) + 5-amino-1-(5-phosphonato-D-ribosyl)imidazol-3-ium | intracellular | 4.1.1.21 | MetaCyc_GHBF_753_MONOMER | -
5-amino-1-(5-phospho-D-ribosyl)imidazole:carbon-dioxide ligase (ADP-forming) | 2 H(+) + 5-carboxylatoamino-1-(5-O-phosphonato-D-ribosyl)imidazole(3-) + ADP + phosphate <=> ATP + 5-amino-1-(5-phosphonato-D-ribosyl)imidazol-3-ium + bicarbonate | intracellular | 6.3.4.18 | - | -
ATP:carbamate phosphotransferase | 2 H(+) + carbamoyl phosphate(2-) + ADP <=> CO(2) + NH4(+) + ATP | intracellular | 2.7.2.2 | - | -
Xanthosine-5'-phosphate:ammonia ligase (AMP-forming) | 2 H(+) + diphosphate(3-) + GMP(3-) + AMP <=> NH4(+) + 5'-xanthylate(2-) + ATP | intracellular | 6.3.4.1, 6.3.5.2 | Ppha_1762 or Ppha_2644 or MetaCyc_GHBF_2692_MONOMER | -
Adenosine aminohydrolase | H(+) + H2O + adenosine <=> NH4(+) + inosine | intracellular | 3.5.4.4 | - | -
Inosine 5'-monophosphate phosphohydrolase | inosine + phosphate <=> IMP(2-) + H2O | intracellular | 3.1.3.1, 3.1.3.31, 3.1.3.5 | Ppha_2386 or MetaCyc_GHBF_831_MONOMER or MetaCyc_GHBF_1718_MONOMER or MetaCyc_GHBF_2431_MONOMER | -
IMP:L-aspartate ligase (GDP-forming) | H(+) + IMP(2-) + L-aspartate(1-) + GTP <=> 2 H(+) + GDP(2-) + N(6)-(1,2-dicarboxylatoethyl)-AMP(4-) + phosphate | intracellular | 6.3.4.4 | Ppha_0322 or MetaCyc_GHBF_335_MONOMER | -
N6-(1,2-dicarboxyethyl)AMP AMP-lyase (fumarate-forming) | AMP + fumarate(2-) <=> N(6)-(1,2-dicarboxylatoethyl)-AMP(4-) | intracellular | 4.3.2.2 | Ppha_1212 or MetaCyc_GHBF_1240_MONOMER | -
2'-Deoxyguanosine 5'-diphosphate:oxidized-thioredoxin 2'-oxidoreductase | thioredoxin + GDP(2-) <=> thioredoxin disulfide + H2O + dGDP | intracellular | 1.17.4.1 | Ppha_0876 | -
ATP:dGMP phosphotransferase | dGDP + ADP <=> ATP + dGMP(2-) | intracellular | 2.7.4.12, 2.7.4.8 | Ppha_0404 | -
2'-Deoxyguanosine 5'-monophosphate phosphohydrolase | H2O + dGMP(2-) <=> 2'-deoxyguanosine + phosphate | intracellular | 3.1.3.2, 3.1.3.31, 3.1.3.5, 3.1.3.6, 3.6.1.11 | Ppha_2386 | -
Deoxyguanosine:orthophosphate ribosyltransferase | guanine + 2-deoxy-alpha-D-ribose 1-phosphate(2-) <=> 2'-deoxyguanosine + phosphate | intracellular | 2.4.2.1, 2.4.2.4 | Ppha_2072 | -
ATP:deoxyguanosine 5'-phosphotransferase | H(+) + dGMP(2-) + ADP <=> ATP + 2'-deoxyguanosine | intracellular | 2.7.1.113, 2.7.1.74 | Ppha_2386 | -
2'-Deoxyguanosine 5'-triphosphate diphosphohydrolase | H2O + dGTP(3-) <=> H(+) + diphosphate(3-) + dGMP(2-) | intracellular | 3.5.4.25, 3.6.1.-, 3.6.1.19, 3.6.1.23, 3.6.1.55, 3.6.1.56 | Ppha_2249 or Ppha_2780 | -
ATP:polynucleotide adenylyltransferase | ATP + A 3'-phosphopolynucleotide <=> diphosphate(3-) + A 3'-phosphopolynucleotide | intracellular | 2.7.7.19, 2.7.7.48, 2.7.7.6 | Ppha_0316 or Ppha_2678 or Ppha_2679 | -
polyribonucleotide:phosphate adenylyltransferase | A 3'-phosphopolynucleotide + phosphate <=> A 3'-phosphopolynucleotide + ADP | intracellular | 2.7.7.8 | Ppha_0666 | -
polyribonucleotide:phosphate guanylyltransferase | A 3'-phosphopolynucleotide + phosphate <=> GDP(2-) + A 3'-phosphopolynucleotide | intracellular | 2.7.7.8 | Ppha_0666 | -
GTP:RNA guanylyltransferase (DNA-directed) | A 3'-phosphopolynucleotide + GTP <=> diphosphate(3-) + A 3'-phosphopolynucleotide | intracellular | 2.7.7.48, 2.7.7.6 | Ppha_0316 or Ppha_2678 or Ppha_2679 | -
Deoxyadenosine 5'-triphosphate:DNA deoxynucleotidyltransferase (DNA-directed) | diphosphate(3-) + DNA <=> dATP + DNA | intracellular | 2.7.7.7 | Ppha_0002 or Ppha_0655 or Ppha_0715 or Ppha_1547 or Ppha_1622 or Ppha_1670 or Ppha_2577 | -
2'-Deoxyadenosine 5'-triphosphate:oxydized-thioredoxin 2'-oxidoreductase | thioredoxin + ATP <=> thioredoxin disulfide + H2O + dATP | intracellular | 1.17.4.2 | Ppha_2622 | -
ATP:dADP phosphotransferase | ATP + dADP <=> dATP + ADP | intracellular | 2.7.4.6 | Ppha_0339 or MetaCyc_GHBF_352_MONOMER | -
dATP:pyruvate 2-O-phosphotransferase | pyruvate + dATP <=> H(+) + dADP + phosphoenolpyruvate | intracellular | 2.7.1.40 | Ppha_0339 | -
2'-Deoxyadenosine 5'-diphosphate:oxidized-thioredoxin 2'-oxidoreductase | thioredoxin + ADP <=> thioredoxin disulfide + H2O + dADP | intracellular | 1.17.4.1 | Ppha_0876 or MetaCyc_GHBF_895_MONOMER | -
ATP:dAMP phosphotransferase | dADP + ADP <=> ATP + dAMP | intracellular | 2.7.4.11, 2.7.4.3 | Ppha_1510 | -
2'-Deoxyadenosine 5'-monophosphate phosphohydrolase | H2O + dAMP <=> 2'-deoxyadenosine + phosphate | intracellular | 3.1.3.5 | Ppha_2386 | -
Deoxyadenosine:orthophosphate ribosyltransferase | adenine + 2-deoxy-alpha-D-ribose 1-phosphate(2-) <=> 2'-deoxyadenosine + phosphate | intracellular | 2.4.2.1, 2.4.2.4 | Ppha_2072 or MetaCyc_GHBF_2111_MONOMER | -
ATP:deoxyadenosine 5'-phosphotransferase | H(+) + dAMP + ADP <=> ATP + 2'-deoxyadenosine | intracellular | 2.7.1.74, 2.7.1.76 | Ppha_2386 | -
Deoxyadenosine aminohydrolase | H(+) + H2O + 2'-deoxyadenosine <=> NH4(+) + 2'-deoxyinosine | intracellular | 3.5.4.17, 3.5.4.4 | - | -
Deoxyinosine:orthophosphate ribosyltransferase | hypoxanthine + 2-deoxy-alpha-D-ribose 1-phosphate(2-) <=> phosphate + 2'-deoxyinosine | intracellular | 2.4.2.1, 2.4.2.4 | Ppha_2072 | -
2'-Deoxyguanosine 5'-triphosphate:oxydized-thioredoxin 2'-oxidoreductase | thioredoxin + GTP <=> thioredoxin disulfide + H2O + dGTP(3-) | intracellular | 1.17.4.2 | Ppha_2622 | -
ATP:dGDP phosphotransferase | H(+) + ATP + dGDP <=> dGTP(3-) + ADP | intracellular | 2.7.4.6 | Ppha_0339 or MetaCyc_GHBF_352_MONOMER | -
Deoxyguanosine 5'-triphosphate:DNA deoxynucleotidyltransferase (DNA-directed) | diphosphate(3-) + DNA <=> dGTP(3-) + DNA | intracellular | 2.7.7.7 | Ppha_0002 or Ppha_0655 or Ppha_0715 or Ppha_1547 or Ppha_1622 or Ppha_1670 or Ppha_2577 | -
dGTP:pyruvate 2-O-phosphotransferase | pyruvate + dGTP(3-) <=> H(+) + dGDP + phosphoenolpyruvate | intracellular | 2.7.1.40 | Ppha_0339 | -
ATP:pyruvate 2-O-phosphotransferase | pyruvate + ATP <=> H(+) + ADP + phosphoenolpyruvate | intracellular | 2.7.1.40 | Ppha_0339 | -
GTP:pyruvate 2-O-phosphotransferase | H(+) + pyruvate + GTP <=> H(+) + GDP(2-) + phosphoenolpyruvate | intracellular | 2.7.1.40 | Ppha_0339 | -
ATP:GMP phosphotransferase | H(+) + GMP(3-) + ATP <=> GDP(2-) + ADP | intracellular | 2.7.4.8 | Ppha_0404 or MetaCyc_GHBF_417_MONOMER | -
ATP:GDP phosphotransferase | H(+) + GTP + ADP <=> ATP + GDP(2-) | intracellular | 2.7.4.6, 2.7.4.8 | Ppha_0339 | -
GTP phosphohydrolase | H(+) + H2O + GTP <=> H(+) + GDP(2-) + phosphate | intracellular | 3.6.1.15, 3.6.1.3, 3.6.1.5, 3.6.5.-, 3.6.5.1, 3.6.5.2, 3.6.5.3, 3.6.5.4, 3.6.5.5, 3.6.5.6, 3.6.5.n1 | MetaCyc_GHBF_937_MONOMER or MetaCyc_GHBF_264_MONOMER or MetaCyc_GHBF_1127_MONOMER or MetaCyc_GHBF_2445_MONOMER | -
guanosine-3',5'-bis(diphosphate) 3'-diphosphohydrolase | H(+) + guanosine 3',5'-bis(diphosphate) + H2O <=> diphosphate(3-) + GDP(2-) | intracellular | 3.1.7.2 | MetaCyc_GHBF_2410_MONOMER | -
AMP:diphosphate phospho-D-ribosyltransferase | adenine + 5-phosphoribosyl diphosphate <=> diphosphate(3-) + AMP | intracellular | 2.4.2.7, 2.4.2.8 | Ppha_0460 or MetaCyc_GHBF_474_MONOMER | -
ATP:sulfate adenylyltransferase | H(+) + ATP + sulfate <=> diphosphate(3-) + adenosine 5'-phosphosulfate | intracellular | 2.7.7.4 | Ppha_0041 or MetaCyc_GHBF_41_MONOMER | -
ATP:adenylylsulfate 3'-phosphotransferase | H(+) + 3'-phosphoadenosine-5'-phosphosulfate + ADP <=> adenosine 5'-phosphosulfate + ATP | intracellular | 2.7.1.25 | MetaCyc_GHBF_41_MONOMER | -
Inosine 5'-triphosphate pyrophosphohydrolase | H2O + ITP(3-) <=> H(+) + diphosphate(3-) + IMP(2-) | intracellular | 3.6.1.-, 3.6.1.19, 3.6.1.8 | Ppha_2249 or Ppha_2780 | -
IMP:NAD+ oxidoreductase | H(+) + NADH(2-) + 5'-xanthylate(2-) <=> IMP(2-) + H2O + NAD(+) | intracellular | 1.1.1.205 | Ppha_1790 or MetaCyc_GHBF_1826_MONOMER | -
IMP 1,2-hydrolase (decyclizing) | IMP(2-) + H2O <=> 5-formamido-1-(5-phospho-D-ribosyl)imidazole-4-carboxamide(2-) | intracellular | 2.1.2.3, 3.5.4.10 | Ppha_2259 or MetaCyc_GHBF_2303_MONOMER | -
10-Formyltetrahydrofolate:5'-phosphoribosyl-5-amino-4-imidazolecarboxamide formyltransferase | 10-formyltetrahydrofolate(2-) + 5-amino-1-(5-phospho-D-ribosyl)imidazole-4-carboxamide(2-) <=> 5-formamido-1-(5-phospho-D-ribosyl)imidazole-4-carboxamide(2-) + (6S)-5,6,7,8-tetrahydrofolate | intracellular | 2.1.2.3 | Ppha_2259 or Ppha_2279 or MetaCyc_GHBF_2303_MONOMER | -
5-formaminoimidazole-4-carboxamide-1-beta-D-ribofuranosyl 5'-monophosphate synthetase | ATP + 5-amino-1-(5-phospho-D-ribosyl)imidazole-4-carboxamide(2-) + formate <=> 5-formamido-1-(5-phospho-D-ribosyl)imidazole-4-carboxamide(2-) + ADP + phosphate | intracellular | 6.3.4.- | Ppha_2259 | -
10-Formyltetrahydrofolate:5'-phosphoribosylglycinamide formyltransferase | H(+) + N(2)-formyl-N(1)-(5-phospho-D-ribosyl)glycinamide(2-) + (6S)-5,6,7,8-tetrahydrofolate <=> 10-formyltetrahydrofolate(2-) + N(1)-(5-phospho-D-ribosyl)glycinamide(1-) | intracellular | 2.1.2.2 | Ppha_2279 or Ppha_2259 or MetaCyc_GHBF_2323_MONOMER | -
5-Phospho-D-ribosylamine:glycine ligase (ADP-forming) | H(+) + N(1)-(5-phospho-D-ribosyl)glycinamide(1-) + ADP + phosphate <=> glycine + ATP + 5-phosphonato-D-ribosylaminium(1-) | intracellular | 6.3.4.13 | Ppha_0647 or MetaCyc_GHBF_661_MONOMER | -
GTP diphosphohydrolase (diphosphate-forming) | H2O + GTP <=> H(+) + diphosphate(3-) + GMP(3-) | intracellular | 3.5.4.25, 3.6.1.19, 3.6.1.55, 3.6.1.8, 3.6.1.9 | Ppha_2249 or Ppha_2780 | -
Guanosine 5'-monophosphate phosphohydrolase | guanosine + phosphate <=> GMP(3-) + H2O | intracellular | 3.1.3.1, 3.1.3.2, 3.1.3.25, 3.1.3.31, 3.1.3.5, 3.1.3.6, 3.6.1.11 | Ppha_2386 or MetaCyc_GHBF_831_MONOMER or MetaCyc_GHBF_1718_MONOMER or MetaCyc_GHBF_2431_MONOMER | -
GMP:diphosphate 5-phospho-alpha-D-ribosyltransferase | guanine + 5-phosphoribosyl diphosphate <=> diphosphate(3-) + GMP(3-) | intracellular | 2.4.2.22, 2.4.2.7, 2.4.2.8 | Ppha_0460 | -
XTP pyrophosphohydrolase | H(+) + diphosphate(3-) + 5'-xanthylate(2-) <=> XTP(3-) + H2O | intracellular | 3.6.1.-, 3.6.1.19 | Ppha_2249 or Ppha_2780 | -
2'-Deoxyinosine-5'-triphosphate pyrophosphohydrolase | dITP + H2O <=> H(+) + diphosphate(3-) + dIMP | intracellular | 3.6.1.-, 3.6.1.19 | Ppha_2249 or Ppha_2780 | -
1-(5'-Phosphoribosyl)-5-amino-4-imidazolecarboxamide:pyrophosphate phosphoribosyltransferase | 5-phosphoribosyl diphosphate + 5-amino-4-imidazolecarboxyamide <=> diphosphate(3-) + 5-amino-1-(5-phospho-D-ribosyl)imidazole-4-carboxamide(2-) | intracellular | 2.4.2.7 | Ppha_0460 | -
1-(5'-Phosphoribosyl)-5-amino-4-(N-succinocarboxamide)-imidazole AMP-lyase | (2S)-2-[5-amino-1-(5-O-phosphonato-beta-D-ribosyl)imidazole-4-carboxamido]succinate <=> 5-amino-1-(5-phospho-D-ribosyl)imidazole-4-carboxamide(2-) + fumarate(2-) | intracellular | 4.3.2.2 | Ppha_1212 or MetaCyc_GHBF_1240_MONOMER | -
XMP:pyrophosphate phosphoribosyltransferase | 9H-xanthine + 5-phosphoribosyl diphosphate <=> diphosphate(3-) + 5'-xanthylate(2-) | intracellular | 2.4.2.22, 2.4.2.8 | - | -
Xanthosine 5'-phosphate phosphohydrolase | H2O + 5'-xanthylate(2-) <=> xanthosine + phosphate | intracellular | 3.1.3.5 | Ppha_2386 or MetaCyc_GHBF_831_MONOMER or MetaCyc_GHBF_1718_MONOMER or MetaCyc_GHBF_2431_MONOMER | -
Xanthosine:orthophosphate ribosyltransferase | 9H-xanthine + alpha-D-ribose 1-phosphate(2-) <=> xanthosine + phosphate | intracellular | 2.4.2.-, 2.4.2.1 | Ppha_2072 or MetaCyc_GHBF_2111_MONOMER | -
inosine:phosphate alpha-D-ribosyltransferase | hypoxanthine + alpha-D-ribose 1-phosphate(2-) <=> inosine + phosphate | intracellular | 2.4.2.1, 2.4.2.15, 2.4.2.44 | Ppha_2072 | -
1-(5-Phosphoribosyl)-5-amino-4-carboxyimidazole:L-aspartate ligase (ADP-forming) | H(+) + (2S)-2-[5-amino-1-(5-O-phosphonato-beta-D-ribosyl)imidazole-4-carboxamido]succinate + ADP + phosphate <=> ATP + L-aspartate(1-) + 5-amino-1-(5-phosphonato-D-ribosyl)imidazole-4-carboxylate | intracellular | 6.3.2.6 | Ppha_1188 or MetaCyc_GHBF_1215_MONOMER | -
5-carboxyamino-1-(5-phospho-D-ribosyl)imidazole carboxymutase | 5-amino-1-(5-phosphonato-D-ribosyl)imidazole-4-carboxylate <=> 5-carboxylatoamino-1-(5-O-phosphonato-D-ribosyl)imidazole(3-) | intracellular | 5.4.99.18 | Ppha_0739 or MetaCyc_GHBF_753_MONOMER | -
ATP:ADP phosphatransferase | ATP + ADP <=> ATP + ADP | intracellular | 2.4.2.12, 2.7.4.6, 3.6.4.10 | Ppha_0339 | -
ATP:AMP phosphotransferase | AMP + ATP <=> 2 ADP | intracellular | 2.7.4.3 | Ppha_1510 or MetaCyc_GHBF_1539_MONOMER | -
ATP:IDP phosphotransferase | H(+) + ATP + IDP <=> ITP(3-) + ADP | intracellular | 2.7.4.6 | Ppha_0339 | -
guanosine 3'-diphosphate 5'-triphosphate 5'-phosphohydrolase | 2 H(+) + guanosine 3',5'-bis(diphosphate) + phosphate <=> H(+) + guanosine 3'-diphosphate 5'-triphosphate + H2O | intracellular | 3.6.1.11, 3.6.1.40 | Ppha_0501 or Ppha_2821 or MetaCyc_GHBF_516_MONOMER | -
ATP:GTP 3'-diphosphotransferase | H(+) + AMP + guanosine 3'-diphosphate 5'-triphosphate <=> ATP + GTP | intracellular | 2.7.6.5 | Ppha_2365 or MetaCyc_GHBF_2410_MONOMER | -
ATP:dIDP phosphotransferase | dIDP + ATP <=> dITP + ADP | intracellular | 2.7.4.6 | Ppha_0339 | -
ATP:adenosine 5'-phosphotransferase | H(+) + AMP + ADP <=> adenosine + ATP | intracellular | 2.7.1.20, 2.7.1.74 | Ppha_2386 | -
Adenosine 5'-monophosphate phosphohydrolase | adenosine + phosphate <=> AMP + H2O | intracellular | 3.1.3.1, 3.1.3.2, 3.1.3.31, 3.1.3.5, 3.1.3.6, 3.6.1.11, 3.6.1.5, 3.6.1.9 | Ppha_2386 or MetaCyc_GHBF_831_MONOMER or MetaCyc_GHBF_1718_MONOMER or MetaCyc_GHBF_2431_MONOMER | -
Adenosine:phosphate alpha-D-ribosyltransferase | adenosine + phosphate <=> adenine + alpha-D-ribose 1-phosphate(2-) | intracellular | 2.4.2.1, 2.4.2.28 | Ppha_2072 or MetaCyc_GHBF_2111_MONOMER | -
Adenosine ribohydrolase | H2O + adenosine <=> adenine + beta-D-ribose | intracellular | 3.2.2.1, 3.2.2.7, 3.2.2.8 | Ppha_2072 | -
guanosine:phosphate alpha-D-ribosyltransferase | guanine + alpha-D-ribose 1-phosphate(2-) <=> guanosine + phosphate | intracellular | 2.4.2.1, 2.4.2.15 | Ppha_2072 | -
ATP phosphohydrolase | H2O + ATP <=> H(+) + ADP + phosphate | intracellular | 3.6.3.6 | MetaCyc_GHBF_886_MONOMER or MetaCyc_GHBF_139_MONOMER or MetaCyc_GHBF_234_MONOMER or MetaCyc_GHBF_923_MONOMER or MetaCyc_GHBF_1758_MONOMER or MetaCyc_GHBF_1984_MONOMER or MetaCyc_GHBF_2603_MONOMER or MetaCyc_GHBF_83_MONOMER or MetaCyc_GHBF_477_MONOMER or MetaCyc_GHBF_1846_MONOMER | -
nucleoside-triphosphate:AMP phosphotransferase | H(+) + ribonucleoside diphosphate + ADP <=> AMP + ribonucleoside triphosphate | intracellular | 2.7.4.10 | MetaCyc_GHBF_1539_MONOMER | -

Genes: Ppha_1642, MetaCyc_GHBF_1673_MONOMER, Ppha_0876, Ppha_2285, MetaCyc_GHBF_2330_MONOMER, Ppha_0647, MetaCyc_GHBF_661_MONOMER, Ppha_2279, Ppha_2259, MetaCyc_GHBF_2323_MONOMER, Ppha_2817, MetaCyc_GHBF_2870_MONOMER, MetaCyc_GHBF_2303_MONOMER, Ppha_1212, MetaCyc_GHBF_1240_MONOMER, Ppha_1188, MetaCyc_GHBF_1215_MONOMER, Ppha_0666, Ppha_0316, Ppha_2678, Ppha_2679, Ppha_2622, Ppha_0002, Ppha_0655, Ppha_0715, Ppha_1547, Ppha_1622, Ppha_1670, Ppha_2577, Ppha_0339, MetaCyc_GHBF_352_MONOMER, MetaCyc_GHBF_895_MONOMER, Ppha_1510, MetaCyc_GHBF_1539_MONOMER, Ppha_0322, MetaCyc_GHBF_335_MONOMER, Ppha_2386, MetaCyc_GHBF_831_MONOMER, MetaCyc_GHBF_1718_MONOMER, MetaCyc_GHBF_2431_MONOMER, Ppha_0460, MetaCyc_GHBF_474_MONOMER, Ppha_2072, MetaCyc_GHBF_2111_MONOMER, Ppha_1790, MetaCyc_GHBF_1826_MONOMER, Ppha_1762, Ppha_2644, MetaCyc_GHBF_2692_MONOMER, MetaCyc_GHBF_1795_MONOMER, MetaCyc_GHBF_1945_MONOMER, Ppha_0404, MetaCyc_GHBF_417_MONOMER, Ppha_0501, Ppha_2821, MetaCyc_GHBF_516_MONOMER, Ppha_2365, MetaCyc_GHBF_2410_MONOMER, Ppha_0041, MetaCyc_GHBF_41_MONOMER, Ppha_1310, Ppha_1625, Ppha_1626, MetaCyc_GHBF_1657_MONOMER, MetaCyc_GHBF_1338_MONOMER, MetaCyc_GHBF_1656_MONOMER, Ppha_2249, Ppha_2780, Ppha_0739, MetaCyc_GHBF_753_MONOMER, MetaCyc_GHBF_937_MONOMER, MetaCyc_GHBF_264_MONOMER, MetaCyc_GHBF_1127_MONOMER, MetaCyc_GHBF_2445_MONOMER, MetaCyc_GHBF_886_MONOMER, MetaCyc_GHBF_139_MONOMER, MetaCyc_GHBF_234_MONOMER, MetaCyc_GHBF_923_MONOMER, MetaCyc_GHBF_1758_MONOMER, MetaCyc_GHBF_1984_MONOMER, MetaCyc_GHBF_2603_MONOMER, MetaCyc_GHBF_83_MONOMER, MetaCyc_GHBF_477_MONOMER, MetaCyc_GHBF_1846_MONOMER